A KEGG organism pathway
Organism: Streptococcus equi subsp. equi 4047 (Prokaryotes > Bacteria > Bacilli > Streptococcus)
Genes are placed on KEGG's reference pathway by orthology. The organism may not use every step.

Reactions:
NADPH + Glutathione disulfide => NADP+ + Glutathione. 2 Glutathione + NADP+ <=> Glutathione disulfide + NADPH + H+ (R00115, EC 1.8.1.7). Catalysed by glutathione reductase (NADPH): SEQ_0994.
Glutathione => Glutathione disulfide. Hydrogen peroxide + 2 Glutathione <=> Glutathione disulfide + 2 H2O (R00274, EC 1.11.1.9). Catalysed by glutathione peroxidase: SEQ_0773.
Cys-Gly => Glycine + L-Cysteine. Cys-Gly + H2O <=> L-Cysteine + Glycine (R00899, EC 3.4.11.2). Catalysed by aminopeptidase N: SEQ_1048.
R-S-Cysteinylglycine => S-Substituted L-cysteine + Glycine. R-S-Cysteinylglycine + H2O <=> S-Substituted L-cysteine + Glycine (R04951, EC 3.4.11.2). Catalysed by aminopeptidase N: SEQ_1048.

The pathway described above: Glutathione metabolism - Streptococcus equi subsp. equi 4047
KEGG pathway seu00480
Class: Metabolism > Metabolism of other amino acids
